One subsystem of EMBL GEMs Pantoea agglomerans C410P1, a genome-scale metabolic model of Pantoea agglomerans C410P1: 20 reactions and 25 genes.
The model file names no subsystems; reactions are grouped by the subsystem or pathway that their identifiers have in BiGG, VMH, KEGG or MetaCyc, so a group may be only a fragment of its pathway.

reaction | equation | compartment | EC | gene rule | PMID
3-deoxy-D-arabino-heptulosonate 7-phosphate synthetase | D-Erythrose 4-phosphate + H2O + Phosphoenolpyruvate => 2-Dehydro-3-deoxy-D-arabino-heptonate 7-phosphate + Phosphate | cytosol | 2.5.1.54 | WP_031590476.1 or WP_031593826.1 or WP_031594468.1 | -
3-dehydroquinate synthase | 2-Dehydro-3-deoxy-D-arabino-heptonate 7-phosphate => 3-Dehydroquinate + Phosphate | cytosol | 4.2.3.4 | WP_010253124.1 | -
3-dehydroquinate dehydratase, irreversible | 3-Dehydroquinate => 3-Dehydroshikimate + H2O | cytosol | 4.2.1.10 | aroQ | -
Shikimate dehydrogenase | 3-Dehydroshikimate + H+ + NADPH <=> NADP+ + Shikimate | cytosol | 1.1.1.282 | WP_069025439.1 | -
Shikimate kinase | ATP + Shikimate => ADP + H+ + Shikimate 5-phosphate | cytosol | 2.7.1.71 | aroK or WP_069025875.1 | -
3-phosphoshikimate 1-carboxyvinyltransferase | Phosphoenolpyruvate + Shikimate 5-phosphate <=> 5-O-(1-Carboxyvinyl)-3-phosphoshikimate + Phosphate | cytosol | 2.5.1.19 | WP_031594113.1 | -
Chorismate synthase | 5-O-(1-Carboxyvinyl)-3-phosphoshikimate => Chorismate + Phosphate | cytosol | 4.2.3.5 | aroC | -
Anthranilate synthase | Chorismate + L-Glutamine => Anthranilate + L-Glutamate + H+ + Pyruvate | cytosol | 4.1.3.27 | WP_031593122.1 and WP_069026348.1 | -
Anthranilate phosphoribosyltransferase | Anthranilate + 5-Phospho-alpha-D-ribose 1-diphosphate => Diphosphate + N-(5-Phospho-D-ribosyl)anthranilate | cytosol | 2.4.2.18 | WP_031593122.1 | -
Phosphoribosylanthranilate isomerase (irreversible) | N-(5-Phospho-D-ribosyl)anthranilate => 1-(2-Carboxyphenylamino)-1-deoxy-D-ribulose 5-phosphate | cytosol | 5.3.1.24 | WP_031593123.1 | -
Indole-3-glycerol-phosphate synthase | 1-(2-Carboxyphenylamino)-1-deoxy-D-ribulose 5-phosphate + H+ => C'-(3-Indolyl)-glycerol 3-phosphate + CO2 + H2O | cytosol | 4.1.1.48 | WP_031593123.1 | -
Tryptophan synthase (indoleglycerol phosphate) | C'-(3-Indolyl)-glycerol 3-phosphate + L-Serine => Glyceraldehyde 3-phosphate + H2O + L-Tryptophan | cytosol | 4.2.1.20 | trpB and WP_031593124.1 | -
Tryptophan synthase (indoleglycerol phosphate) | C'-(3-Indolyl)-glycerol 3-phosphate => Glyceraldehyde 3-phosphate + Indole | cytosol | 4.2.1.20 | trpB and WP_031593124.1 | -
Tryptophan synthase (indole) | Indole + L-Serine => H2O + L-Tryptophan | cytosol | 4.2.1.20 | trpB and WP_031593124.1 | -
Phenylalanine transaminase | 2-Oxoglutarate + L-Phenylalanine <=> L-Glutamate + Phenylpyruvate | cytosol | 2.6.1.9 | I6L77_RS03430 or WP_010671605.1 or WP_039392122.1 or WP_064704542.1 or WP_069025504.1 or WP_069025622.1 or WP_069026023.1 | -
Tyrosine transaminase | 2-Oxoglutarate + L-Tyrosine <=> 3-(4-Hydroxyphenyl)pyruvate + L-Glutamate | cytosol | 2.6.1.1, 2.6.1.5, 2.6.1.57 | WP_010671605.1 or WP_039392122.1 or WP_064704542.1 or WP_069025504.1 or WP_069025622.1 or WP_069026023.1 | -
Chorismate mutase | Chorismate => Prephenate | cytosol | 5.4.99.5 | pheA or tyrA | -
Prephenate dehydrogenase | NAD+ + Prephenate => 3-(4-Hydroxyphenyl)pyruvate + CO2 + NADH | cytosol | 1.3.1.12 | tyrA | -
Prephenate dehydratase | H+ + Prephenate => CO2 + H2O + Phenylpyruvate | cytosol | 4.2.1.91 | pheA | -
Indole 3 pyruvate decarboxylase | H+ + Indolepyruvate <=> CO2 + Indole 3 acetaldehyde | cytosol | 4.1.1.74 | WP_069025252.1 | -

Genes: WP_031593122.1, WP_069026348.1, pheA, tyrA, aroC, WP_031590476.1, WP_031593826.1, WP_031594468.1, WP_010253124.1, aroQ, WP_031593123.1, WP_069025252.1, I6L77_RS03430, WP_010671605.1, WP_039392122.1, WP_064704542.1, WP_069025504.1, WP_069025622.1, WP_069026023.1, WP_031594113.1, WP_069025439.1, aroK, WP_069025875.1, trpB, WP_031593124.1

Subsystem: Tyrosine, Tryptophan, and Phenylalanine Metabolism